AGORA2 Staphylococcus aureus subsp aureus IS K: Inositol phosphate metabolism
Organism: Staphylococcus aureus subsp aureus IS K
3 reactions and 1 gene.

1. Myo-Inositol 1-Phosphatase (MI1PP), EC 3.1.3.25
   Water + 1D-myo-inositol 1-phosphate(2-) -> myo-inositol + hydrogenphosphate  (cytosol)
   Genes: ISK_RS00615

2. Myo-Inositol 3-Phosphatase (MI3PP), EC 3.1.3.25
   Water + 1D-myo-inositol 3-phosphate(2-) -> myo-inositol + hydrogenphosphate  (cytosol)
   Genes: ISK_RS00615

3. Myo-Inositol 4-Phosphatase (MI4PP), EC 3.1.3.25
   Water + 1D-myo-inositol 4-phosphate(2-) -> myo-inositol + hydrogenphosphate  (cytosol)
   Genes: ISK_RS00615